AGORA2 Klebsiella pneumoniae PR04: Butanoate metabolism
Organism: Klebsiella pneumoniae PR04
14 reactions and 24 genes.
Reactions are grouped by the subsystem they have in other AGORA2 strains.

- (S)-3-hydroxybutanoyl-CoA(4-) ⇌ (R)-3-hydroxybutanoyl-CoA(4-) in the cytoplasm. (S)-3-Hydroxybutanoyl-coa[c] 3-epimerase (EC 5.1.2.3), encoded by G421_RS20370 or G421_RS07770 or G421_RS07770 or G421_RS20370.
- Acetoacetyl-CoA + Acetate ⇌ Acetoacetate + Acetyl-CoA in the cytoplasm. Acetyl-CoA:acetoacetyl-CoA transferase, reversible (EC 2.8.3.8), encoded by (G421_RS12120 or G421_RS07315) and (G421_RS07320 or G421_RS12120).
- (R)-3-hydroxybutyrate + NAD+ ⇌ Acetoacetate + H+ + NADH in the cytoplasm. (R)-3-Hydroxybutanoate:NAD+ oxidoreductase (EC 1.1.1.30), encoded by G421_RS16260 or G421_RS12630 or WP_002908202.1.
- (R)-Acetoin + CoA + NAD+ ⇌ Acetaldehyde + Acetyl-CoA + H+ + NADH in the cytoplasm. acetoin dehydrogenase complex (EC 2.3.1.190), encoded by G421_RS00775 and G421_RS00780 and unknown gene and G421_RS00770.
- Acetate + Butanoyl-CoA ⇌ Acetyl-CoA + Butyrate in the cytoplasm. Acetyl-CoA:butyrate-CoA transferase, reversible (EC 2.8.3.8), encoded by (G421_RS07320 or G421_RS12120) and (G421_RS12120 or G421_RS07315).
- (S)-2-Acetolactate + H+ → (R)-Acetoin + CO2 in the cytoplasm. acetolactate decarboxylase (EC 4.1.1.5), encoded by G421_RS16270 or WP_002908205.1.
- R R 2 3 Butanediol + NAD+ ⇌ (R)-Acetoin + H+ + NADH in the cytoplasm. R R butanediol dehydrogenase (EC 1.1.1.4), encoded by G421_RS16280.
- Glutaconoyl-CoA ⇌ crotonoyl-CoA(4-) + CO2 in the cytoplasm. Glutaconyl-1-CoA carboxy-lyase, encoded by WP_004159719.1.
- crotonoyl-CoA(4-) + H+ + NADH ⇌ Butanoyl-CoA + NAD+ in the cytoplasm. acyl-CoA dehydrogenase (butanoyl-CoA) (EC 1.3.8.1), encoded by G421_RS00590 or G421_RS19730.
- Butanoyl-CoA + FAD → crotonoyl-CoA(4-) + FADH2 in the cytoplasm. acyl-CoA dehydrogenase (butanoyl-CoA), encoded by WP_021441063.1 or G421_RS04075 or WP_038432029.1.
- FAD + glutaryl-CoA(5-) + H+ → crotonoyl-CoA(4-) + CO2 + FADH2 in the cytoplasm. glutaryl-CoA dehydrogenase (EC 1.3.8.6), no gene assigned.
- D-Malate + NAD+ → CO2 + NADH + Pyruvate in the cytoplasm. malate decarboxylating oxidoreductase (decarboxylating) (EC 1.1.1.83), encoded by G421_RS00090 and G421_RS00090.
- H2O + NAD+ + Succinic semialdehyde ⇌ 2 H+ + NADH + Succinate in the cytoplasm. succinate-semialdehyde dehydrogenase (NAD), reversible (EC 1.2.1.16, 1.2.1.24), encoded by G421_RS23580 or G421_RS12465.
- H2O + NADP+ + Succinic semialdehyde ⇌ 2 H+ + NADPH + Succinate in the cytoplasm. succinate-semialdehyde dehydrogenase (NADP), reversible (EC 1.2.1.16), encoded by G421_RS00700.

Genes: G421_RS20370, G421_RS07770, G421_RS12120, G421_RS07315, G421_RS07320, G421_RS16270, WP_002908205.1, G421_RS00590, G421_RS19730, WP_021441063.1, G421_RS04075, WP_038432029.1, G421_RS00775, G421_RS00780, G421_RS00770, G421_RS16260, G421_RS12630, WP_002908202.1, G421_RS16280, WP_004159719.1, G421_RS00090, G421_RS23580, G421_RS12465, G421_RS00700